Cardiolipin Biosynthesis CL(10:0/11:0/a-13:0/19:0) (SMP0176151, PW177843)

Organism: Homo sapiens
Category: Metabolic

Reactions among these elements
1. Dihydroxyacetone phosphate + NADH => Glycerol 3-phosphate + NAD; catalyst: Glycerol-3-phosphate dehydrogenase [NAD(+)], cytoplasmic (GPD1)
2. Decanoyl-CoA + Glycerol 3-phosphate => Coenzyme A + LysoPA(10:0/0:0); catalyst: Glycerol-3-phosphate acyltransferase (GPAM), glycerol-3-phosphate acyltransferase

Proteins
Glycerol-3-phosphate dehydrogenase [NAD(+)], cytoplasmic (GPD1, P21695); 1-Acyl-sn-glycerol-3-phosphate acyltransferase epsilon (AGPAT5, Q9NUQ2); Phosphatidate cytidylyltransferase 2 (CDS2, O95674); CDP-diacylglycerol--glycerol-3-phosphate 3-phosphatidyltransferase, mitochondrial (PGS1, Q32NB8); Phosphatidylglycerophosphatase and protein-tyrosine phosphatase 1 (PTPMT1, Q8WUK0); Cardiolipin synthase (CRLS1, Q9UJA2); Glycerol-3-phosphate acyltransferase

Genes in the diagram
GPAM

Metabolites
Coenzyme A; Cytidine monophosphate; Cytidine triphosphate; Decanoyl-CoA; Dihydroxyacetone phosphate; Glycerol 3-phosphate; Hydrogen Ion; LysoPA(10:0/0:0); NAD; NADH; PG(16:0/16:0); Phosphate; Pyrophosphate; Undecanoyl-CoA; Water

Description
Cardiolipin (CL) is an important component of the inner mitochondrial membrane where it constitutes about 20% of the total lipid composition. It is essential for the optimal function of numerous enzymes that are involved in mitochondrial energy metabolism (Wikipedia). Cardiolipin biosynthesis occurs mainly in the mitochondria, but there also exists an alternative synthesis route for CDP-diacylglycerol that takes place in the endoplasmic reticulum. This second route may supplement this pathway. All membrane-localized enzymes are coloured dark green in the image. First, dihydroxyacetone phosphate (or glycerone phosphate) from glycolysis is used by the cytosolic enzyme glycerol-3-phosphate dehydrogenase [NAD(+)] to synthesize sn-glycerol 3-phosphate. Second, the mitochondrial outer membrane enzyme glycerol-3-phosphate acyltransferase esterifies an acyl-group to the sn-1 position of sn-glycerol 3-phosphate to form 1-acyl-sn-glycerol 3-phosphate (lysophosphatidic acid or LPA). Third, the enzyme 1-acyl-sn-glycerol-3-phosphate acyltransferase converts LPA into phosphatidic acid (PA or 1,2-diacyl-sn-glycerol 3-phosphate) by esterifying an acyl-group to the sn-2 position of the glycerol backbone. PA is then transferred to the inner mitochondrial membrane to continue cardiolipin synthesis. Fourth, magnesium-dependent phosphatidate cytidylyltransferase catalyzes the conversion of PA into CDP-diacylglycerol. Fifth, CDP-diacylglycerol--glycerol-3-phosphate 3-phosphatidyltransferase synthesizes phosphatidylglycerophosphate (PGP). Sixth, phosphatidylglycerophosphatase and protein-tyrosine phosphatase dephosphorylates PGP to form phosphatidylglycerol (PG). Last, cardiolipin synthase catalyzes the synthesis of cardiolipin by transferring a phosphatidyl group from a second CDP-diacylglycerol to PG. It requires a divalent metal cation cofactor.

References
PMID 16678169, PMID 21173190, PMID 22409430, PMID 16460752, PMID 24549054, PMID 7772607, PMID 14702039, PMID 17974005